1249654.3 (emmamglass/PATHGENN): Phenylalanine metabolism
Organism: Ehrlichia chaffeensis str. Osceola
4 reactions and 4 genes.
The model file names no subsystems; reactions are grouped by the subsystem or pathway that their identifiers have in BiGG, VMH, KEGG or MetaCyc, so a group may be only a fragment of its pathway.
Identifiers like dex:HWD60_13890 are KEGG genes, often of other species, which seem to stand in for this genome's matching genes.

- (3S)-3-Hydroxyadipyl-CoA <=> 5-Carboxy-2-pentenoyl-CoA + H2O in the cytosol. 2,3-Dehydroadipyl-Coa Hydratase (EC 4.2.1.17), encoded by dex:HWD60_13890.
- 2-Phenylacetamide + H2O + H+ <=> PACT + NH3 in the cytosol. 2-phenylacetamide amidohydrolase (EC 3.5.1.4), encoded by lagg:B0E33_10030.
- Phenylpyruvate + L-Glutamate <=> L-Phenylalanine + 2-Oxoglutarate in the cytosol. Phenylalanine Transaminase (EC 2.6.1.1, 2.6.1.5, 2.6.1.57), encoded by ech:ECH_0732.
- Caffeoyl-CoA + S-Adenosyl-L-methionine <=> Feruloyl-CoA + S-Adenosyl-homocysteine + H+ in the cytosol. Caffeoyl-CoA O-methyltransferase (EC 2.1.1.104), encoded by glj:GKIL_3369.

Genes: dex:HWD60_13890, lagg:B0E33_10030, ech:ECH_0732, glj:GKIL_3369